A KEGG organism pathway
Organism: Flagellimonas sp. MMG031 (Prokaryotes > Bacteria > Bacteroidota > Flagellimonas)
Projected from a reference pathway through KEGG orthologs, so not all of it need apply to this organism.
Only part of this genome's gene assignments is listed here.

## Reaction sequence 1 (genes listed for only part of it)
1. L-Glutamate => L-Glutamyl-tRNA(Glu). tRNA(Glu) + L-Glutamate + ATP <=> L-Glutamyl-tRNA(Glu) + Diphosphate + AMP (R05578, EC 6.1.1.17). Catalysed by glutamyl-tRNA synthetase: gltX (ABNE31_02770).
2. L-Glutamyl-tRNA(Glu) => (S)-4-Amino-5-oxopentanoate. L-Glutamyl-tRNA(Glu) + NADPH + H+ <=> (S)-4-Amino-5-oxopentanoate + tRNA(Glu) + NADP+ (R04109, EC 1.2.1.70). Catalysed by glutamyl-tRNA reductase: hemA (ABNE31_03410).
3. (S)-4-Amino-5-oxopentanoate => 5-Aminolevulinate. 5-Aminolevulinate <=> (S)-4-Amino-5-oxopentanoate (R02272, EC 5.4.3.8). Catalysed by glutamate-1-semialdehyde 2,1-aminomutase: hemL (ABNE31_00195).
4. 5-Aminolevulinate => Porphobilinogen. 2 5-Aminolevulinate <=> Porphobilinogen + 2 H2O (R00036, EC 4.2.1.24). Catalysed by porphobilinogen synthase: hemB (ABNE31_03375).
5. Porphobilinogen => Hydroxymethylbilane. 4 Porphobilinogen + H2O <=> Hydroxymethylbilane + 4 Ammonia (R00084, EC 2.5.1.61). Catalysed by hydroxymethylbilane synthase: hemC (ABNE31_03405).
6. Hydroxymethylbilane => Uroporphyrinogen III. Reaction R03165.
7. Uroporphyrinogen III => Coproporphyrinogen III. Uroporphyrinogen III <=> Coproporphyrinogen III + 4 CO2 (R03197, EC 4.1.1.37). Catalysed by uroporphyrinogen decarboxylase: hemE (ABNE31_03395).
8. Coproporphyrinogen III => Protoporphyrinogen IX. Coproporphyrinogen III + Oxygen <=> Protoporphyrinogen IX + 2 CO2 + 2 H2O (R03220, EC 1.3.3.3). Catalysed by coproporphyrinogen III oxidase: hemF (ABNE31_03385). Alternatively: Coproporphyrinogen III + 2 S-Adenosyl-L-methionine <=> Protoporphyrinogen IX + 2 CO2 + 2 L-Methionine + 2 5'-Deoxyadenosine (R06895, EC 1.3.98.3). Catalysed by oxygen-independent coproporphyrinogen III oxidase: hemN (ABNE31_05200).
9. Protoporphyrinogen IX => Protoporphyrin. Reaction R03222 or R09489 or R12605.
10. Protoporphyrin => Heme. Protoporphyrin + Fe2+ <=> Heme + 2 H+ (R00310, EC 4.98.1.1). Catalysed by protoporphyrin/coproporphyrin ferrochelatase: hemH (ABNE31_03435).

## Reaction sequence 2
1. Octanoyl-[acp] => [Lipoyl-carrier protein E2]-N6-octanoyl-L-lysine. Octanoyl-[acp] + Lipoyl-carrier protein E2 <=> [Lipoyl-carrier protein E2]-N6-octanoyl-L-lysine + Acyl-carrier protein (R12427, EC 2.3.1.181). Catalysed by lipoyl(octanoyl) transferase: lipB (ABNE31_00070).
2. [Lipoyl-carrier protein E2]-N6-octanoyl-L-lysine => Enzyme N6-(dihydrolipoyl)lysine. [Lipoyl-carrier protein E2]-N6-octanoyl-L-lysine + [Fe-S] cluster scaffold protein carrying a [4Fe-4S]2+ cluster + 2 S-Adenosyl-L-methionine + 2 Reduced [2Fe-2S] ferredoxin + 8 H+ <=> Enzyme N6-(dihydrolipoyl)lysine + [Fe-S] cluster scaffold protein + 2 Hydrogen sulfide + 4 Fe2+ + 2 L-Methionine + 2 5'-Deoxyadenosine + 2 Oxidized [2Fe-2S] ferredoxin (R12423, EC 2.8.1.8). Catalysed by lipoyl synthase: lipA (ABNE31_06865).
3. From the substrate of step 1: Octanoyl-[acp] => [Glycine cleavage system H]-N6-octanoyl-L-lysine. Octanoyl-[acp] + Glycine cleavage system H <=> [Glycine cleavage system H]-N6-octanoyl-L-lysine + Acyl-carrier protein (R12428, EC 2.3.1.181). Catalysed by lipoyl(octanoyl) transferase: lipB.
4. [Glycine cleavage system H]-N6-octanoyl-L-lysine => Dihydrolipoylprotein. [Glycine cleavage system H]-N6-octanoyl-L-lysine + [Fe-S] cluster scaffold protein carrying a [4Fe-4S]2+ cluster + 2 S-Adenosyl-L-methionine + 2 Reduced [2Fe-2S] ferredoxin + 8 H+ <=> Dihydrolipoylprotein + [Fe-S] cluster scaffold protein + 2 Hydrogen sulfide + 4 Fe2+ + 2 L-Methionine + 2 5'-Deoxyadenosine + 2 Oxidized [2Fe-2S] ferredoxin (R12424, EC 2.8.1.8). Catalysed by lipoyl synthase: lipA.

## Reaction sequence 3 (genes listed for only part of it)
1. IMP => N6-(1,2-Dicarboxyethyl)-AMP. Reaction R01135.
2. N6-(1,2-Dicarboxyethyl)-AMP => AMP. N6-(1,2-Dicarboxyethyl)-AMP <=> Fumarate + AMP (R01083, EC 4.3.2.2). Catalysed by adenylosuccinate lyase: purB (ABNE31_12925).
3. AMP => ADP. ATP + AMP <=> 2 ADP (R00127, EC 2.7.4.3). Catalysed by adenylate kinase: ABNE31_16885.
4. ADP => ATP. ATP + NDP <=> ADP + Nucleoside triphosphate (R00331, EC 2.7.4.6). Catalysed by nucleoside-diphosphate kinase: ABNE31_15065.

## Reaction sequence 4 (genes listed for only part of it)
1. L-Glutamine => Carbamoyl phosphate. 2 ATP + L-Glutamine + HCO3- + H2O <=> 2 ADP + Orthophosphate + L-Glutamate + Carbamoyl phosphate (R00575, EC 6.3.5.5). Catalysed by carbamoyl-phosphate synthase small subunit: carA (ABNE31_16575).
2. Carbamoyl phosphate => N-Carbamoyl-L-aspartate. Reaction R01397.
3. N-Carbamoyl-L-aspartate => (S)-Dihydroorotate. Reaction R01993.
4. (S)-Dihydroorotate => Orotate. (S)-Dihydroorotate + Quinone <=> Orotate + Hydroquinone (R01868, EC 1.3.5.2). Catalysed by dihydroorotate dehydrogenase: ABNE31_15570.
5. Orotate + 5-Phospho-alpha-D-ribose 1-diphosphate => Orotidine 5'-phosphate. Orotidine 5'-phosphate + Diphosphate <=> Orotate + 5-Phospho-alpha-D-ribose 1-diphosphate (R01870, EC 2.4.2.10). Catalysed by orotate phosphoribosyltransferase: pyrE (ABNE31_06975).
6. Orotidine 5'-phosphate => UMP. Orotidine 5'-phosphate <=> UMP + CO2 (R00965, EC 4.1.1.23). Catalysed by orotidine-5'-phosphate decarboxylase: pyrF (ABNE31_15755).

## Reaction sequence 5 (genes listed for only part of it)
1. UMP <=> UDP. ATP + UMP <=> ADP + UDP (R00158, EC 2.7.4.22). Catalysed by uridylate kinase: pyrH (ABNE31_05380).
2. UDP <=> UTP. ATP + UDP <=> ADP + UTP (R00156, EC 2.7.4.6). Catalysed by nucleoside-diphosphate kinase: ABNE31_15065.
3. UTP => CTP. Reaction R00571 or R00573.
4. CTP <=> CDP. ATP + CDP <=> ADP + CTP (R00570, EC 2.7.4.6). Catalysed by nucleoside-diphosphate kinase: ABNE31_15065.

## Reaction sequence 6 (genes listed for only part of it)
1. Tetrahydrofolate => 5,10-Methylenetetrahydrofolate. 5,10-Methylenetetrahydrofolate + Glycine + H2O <=> Tetrahydrofolate + L-Serine (R00945, EC 2.1.2.1). Catalysed by glycine hydroxymethyltransferase: glyA (ABNE31_12470).
2. 5,10-Methylenetetrahydrofolate <=> 5,10-Methenyltetrahydrofolate. 5,10-Methylenetetrahydrofolate + NADP+ <=> 5,10-Methenyltetrahydrofolate + NADPH (R01220, EC 1.5.1.5). Catalysed by methylenetetrahydrofolate dehydrogenase (NADP+) / methenyltetrahydrofolate cyclohydrolase: folD (ABNE31_16460).
3. 5,10-Methenyltetrahydrofolate <=> 10-Formyltetrahydrofolate. 5,10-Methenyltetrahydrofolate + H2O <=> 10-Formyltetrahydrofolate + H+ (R01655, EC 3.5.4.9). Catalysed by methylenetetrahydrofolate dehydrogenase (NADP+) / methenyltetrahydrofolate cyclohydrolase: folD.
4. 10-Formyltetrahydrofolate => Tetrahydrofolate. Reaction R00943.

## Reaction sequence 7 (genes listed for only part of it)
1. L-Aspartate => Iminoaspartate. Reaction R00481 or R07410 or R07407.
2. Iminoaspartate => Quinolinate. Reaction R04292.
3. Quinolinate => Nicotinate D-ribonucleotide. Nicotinate D-ribonucleotide + Diphosphate + CO2 <=> Quinolinate + 5-Phospho-alpha-D-ribose 1-diphosphate (R03348, EC 2.4.2.19). Catalysed by nicotinate-nucleotide pyrophosphorylase (carboxylating): nadC (ABNE31_12840).
4. Nicotinate D-ribonucleotide => Deamino-NAD+. ATP + Nicotinate D-ribonucleotide <=> Diphosphate + Deamino-NAD+ (R03005, EC 2.7.7.18). Catalysed by nicotinate-nucleotide adenylyltransferase: nadD (ABNE31_03665).
5. Deamino-NAD+ => NAD+. ATP + Deamino-NAD+ + Ammonia <=> AMP + Diphosphate + NAD+ (R00189, EC 6.3.1.5). Catalysed by NAD+ synthase: nadE (ABNE31_06360).

## Reaction sequence 8 (genes listed for only part of it)
1. L-Valine <=> 3-Methyl-2-oxobutanoic acid. Reaction R01214.
2. 3-Methyl-2-oxobutanoic acid => 2-Dehydropantoate. 5,10-Methylenetetrahydrofolate + 3-Methyl-2-oxobutanoic acid + H2O <=> Tetrahydrofolate + 2-Dehydropantoate (R01226, EC 2.1.2.11). Catalysed by 3-methyl-2-oxobutanoate hydroxymethyltransferase: panB (ABNE31_12355).
3. 2-Dehydropantoate => (R)-Pantoate. Reaction R02472.
4. New starting compound: L-Aspartate => beta-Alanine. L-Aspartate <=> beta-Alanine + CO2 (R00489, EC 4.1.1.11). Catalysed by aspartate 1-decarboxylase: panD (ABNE31_01645).
5. (R)-Pantoate + beta-Alanine => Pantothenate. ATP + (R)-Pantoate + beta-Alanine <=> AMP + Diphosphate + Pantothenate (R02473, EC 6.3.2.1). Catalysed by pantoate--beta-alanine ligase: panC (ABNE31_01640).

## Reaction sequence 9 (genes listed for only part of it)
1. GTP => (8S)-3',8-Cyclo-7,8-dihydroguanosine 5'-triphosphate. GTP + S-Adenosyl-L-methionine + Reduced acceptor <=> (8S)-3',8-Cyclo-7,8-dihydroguanosine 5'-triphosphate + 5'-Deoxyadenosine + L-Methionine + Acceptor (R09394, EC 4.1.99.22). Catalysed by GTP 3',8-cyclase: moaA (ABNE31_12250).
2. (8S)-3',8-Cyclo-7,8-dihydroguanosine 5'-triphosphate => Precursor Z. (8S)-3',8-Cyclo-7,8-dihydroguanosine 5'-triphosphate + H2O <=> Precursor Z + Diphosphate (R11372, EC 4.6.1.17). Catalysed by cyclic pyranopterin monophosphate synthase: moaCB (ABNE31_12255).
3. Precursor Z => Molybdopterin. Precursor Z + 2 Thiocarboxy-[sulfur-carrier protein] <=> Molybdopterin + 2 Sulfur-carrier protein (R09395, EC 2.8.1.12). Catalysed by molybdopterin synthase catalytic subunit: ABNE31_12260.
4. Molybdopterin => Adenylated molybdopterin. Reaction R09726.
5. Adenylated molybdopterin => Molybdoenzyme molybdenum cofactor. Reaction R09735.

## Further reactions
* Uroporphyrinogen III => Precorrin 2. 2 S-Adenosyl-L-methionine + Uroporphyrinogen III <=> 2 S-Adenosyl-L-homocysteine + Precorrin 2 (R03194, EC 2.1.1.107). Catalysed by uroporphyrin-III C-methyltransferase: cobA (ABNE31_06180), cobA (ABNE31_14440).
* Isochorismate => 2-Succinyl-5-enolpyruvyl-6-hydroxy-3-cyclohexene-1-carboxylate. Isochorismate + 2-Oxoglutarate <=> 2-Succinyl-5-enolpyruvyl-6-hydroxy-3-cyclohexene-1-carboxylate + CO2 (R08165, EC 2.2.1.9). Catalysed by 2-succinyl-5-enolpyruvyl-6-hydroxy-3-cyclohexene-1-carboxylate synthase: menD (ABNE31_10510).
* 1,4-Dihydroxy-2-naphthoyl-CoA => 1,4-Dihydroxy-2-naphthoate. 1,4-Dihydroxy-2-naphthoyl-CoA + H2O <=> 1,4-Dihydroxy-2-naphthoate + CoA (R07262, EC 3.1.2.28). Catalysed by 1,4-dihydroxy-2-naphthoyl-CoA hydrolase: ABNE31_10500.
* Malonyl-[acp] methyl ester => 3-Ketoglutaryl-[acp] methyl ester. Malonyl-[acp] methyl ester + Malonyl-[acyl-carrier protein] <=> 3-Ketoglutaryl-[acp] methyl ester + CO2 + Acyl-carrier protein (R10115, EC 2.3.1.179, 2.3.1.41). Catalysed by 3-oxoacyl-[acyl-carrier-protein] synthase I: ABNE31_17060; 3-oxoacyl-[acyl-carrier-protein] synthase II: fabF (ABNE31_02170).
* 3-Hydroxyglutaryl-[acp] methyl ester => Enoylglutaryl-[acp] methyl ester. 3-Hydroxyglutaryl-[acp] methyl ester <=> Enoylglutaryl-[acp] methyl ester + H2O (R10117, EC 4.2.1.59). Catalysed by 3-hydroxyacyl-[acyl-carrier-protein] dehydratase: ABNE31_17070.
* Glutaryl-[acp] methyl ester => 3-Ketopimeloyl-[acp] methyl ester. Glutaryl-[acp] methyl ester + Malonyl-[acyl-carrier protein] <=> 3-Ketopimeloyl-[acp] methyl ester + CO2 + Acyl-carrier protein (R10119, EC 2.3.1.179, 2.3.1.41). Catalysed by 3-oxoacyl-[acyl-carrier-protein] synthase I: ABNE31_17060; 3-oxoacyl-[acyl-carrier-protein] synthase II: fabF.
* 3-Hydroxypimeloyl-[acp] methyl ester => Enoylpimeloyl-[acp] methyl ester. 3-Hydroxypimeloyl-[acp] methyl ester <=> Enoylpimeloyl-[acp] methyl ester + H2O (R10121, EC 4.2.1.59). Catalysed by 3-hydroxyacyl-[acyl-carrier-protein] dehydratase: ABNE31_17070.
* GTP => 2,5-Diamino-6-(5-phospho-D-ribosylamino)pyrimidin-4(3H)-one. GTP + 4 H2O <=> Formate + 2,5-Diamino-6-(5-phospho-D-ribosylamino)pyrimidin-4(3H)-one + 2 Orthophosphate (R00425, EC 3.5.4.25). Catalysed by 3,4-dihydroxy 2-butanone 4-phosphate synthase / GTP cyclohydrolase II: ribB (ABNE31_12110).
* 2,5-Diamino-6-(5-phospho-D-ribosylamino)pyrimidin-4(3H)-one => 5-Amino-6-(5'-phosphoribosylamino)uracil. 2,5-Diamino-6-(5-phospho-D-ribosylamino)pyrimidin-4(3H)-one + H2O <=> 5-Amino-6-(5'-phosphoribosylamino)uracil + Ammonia (R03459, EC 3.5.4.26). Catalysed by diaminohydroxyphosphoribosylaminopyrimidine deaminase / 5-amino-6-(5-phosphoribosylamino)uracil reductase: ribD (ABNE31_12660).
* 5-Amino-6-(5'-phosphoribosylamino)uracil => 5-Amino-6-(5'-phospho-D-ribitylamino)uracil. 5-Amino-6-(5'-phospho-D-ribitylamino)uracil + NADP+ <=> 5-Amino-6-(5'-phosphoribosylamino)uracil + NADPH + H+ (R03458, EC 1.1.1.193). Catalysed by diaminohydroxyphosphoribosylaminopyrimidine deaminase / 5-amino-6-(5-phosphoribosylamino)uracil reductase: ribD.
* D-Ribulose 5-phosphate => L-3,4-Dihydroxybutan-2-one 4-phosphate. D-Ribulose 5-phosphate <=> L-3,4-Dihydroxybutan-2-one 4-phosphate + Formate (R07281, EC 4.1.99.12). Catalysed by 3,4-dihydroxy 2-butanone 4-phosphate synthase / GTP cyclohydrolase II: ribB.
* 5-Amino-6-(1-D-ribitylamino)uracil + L-3,4-Dihydroxybutan-2-one 4-phosphate => 6,7-Dimethyl-8-(D-ribityl)lumazine. 5-Amino-6-(1-D-ribitylamino)uracil + L-3,4-Dihydroxybutan-2-one 4-phosphate <=> 6,7-Dimethyl-8-(D-ribityl)lumazine + 2 H2O + Orthophosphate (R04457, EC 2.5.1.78). Catalysed by 6,7-dimethyl-8-ribityllumazine synthase: ribH (ABNE31_15040).
* Thiamin monophosphate => Thiamin diphosphate. ATP + Thiamin monophosphate <=> ADP + Thiamin diphosphate (R00617, EC 2.7.4.16). Catalysed by thiamine-monophosphate kinase: thiL (ABNE31_03280).
* Demethylmenaquinol => Menaquinol. Demethylmenaquinol + S-Adenosyl-L-methionine <=> Menaquinol + S-Adenosyl-L-homocysteine (R09736, EC 2.1.1.163). Catalysed by demethylmenaquinone methyltransferase / 2-methoxy-6-polyprenyl-1,4-benzoquinol methylase: ubiE (ABNE31_06560).
* 2-Methoxy-6-all-trans-polyprenyl-1,4-benzoquinol => 5-Methoxy-2-methyl-3-(all-trans-polyprenyl)benzene-1,4-diol. S-Adenosyl-L-methionine + 2-Methoxy-6-all-trans-polyprenyl-1,4-benzoquinol <=> S-Adenosyl-L-homocysteine + 5-Methoxy-2-methyl-3-(all-trans-polyprenyl)benzene-1,4-diol (R09737, EC 2.1.1.201). Catalysed by demethylmenaquinone methyltransferase / 2-methoxy-6-polyprenyl-1,4-benzoquinol methylase: ubiE.
* Coproporphyrin III => Fe-coproporphyrin III. Fe-coproporphyrin III + 2 H+ <=> Coproporphyrin III + Fe2+ (R11329, EC 4.99.1.9). Catalysed by protoporphyrin/coproporphyrin ferrochelatase: hemH.
* 3-Hydroxy-L-kynurenine => 3-Hydroxyanthranilate. 3-Hydroxy-L-kynurenine + H2O <=> 3-Hydroxyanthranilate + L-Alanine (R02668, EC 3.7.1.3). Catalysed by kynureninase: kynU (ABNE31_06765).
* 7,8-Dihydroneopterin => 6-(Hydroxymethyl)-7,8-dihydropterin. 7,8-Dihydroneopterin <=> Glycolaldehyde + 6-(Hydroxymethyl)-7,8-dihydropterin (R03504, EC 4.1.2.25). Catalysed by 7,8-dihydroneopterin aldolase/epimerase/oxygenase: folB (ABNE31_02720).
* 6-(Hydroxymethyl)-7,8-dihydropterin => Dihydropteroate. 6-(Hydroxymethyl)-7,8-dihydropterin + 4-Aminobenzoate <=> Dihydropteroate + H2O (R03066, EC 2.5.1.15). Catalysed by dihydropteroate synthase: folP (ABNE31_15940).
* 6-Hydroxymethyl-7,8-dihydropterin diphosphate => Dihydropteroate. 6-Hydroxymethyl-7,8-dihydropterin diphosphate + 4-Aminobenzoate <=> Diphosphate + Dihydropteroate (R03067, EC 2.5.1.15). Catalysed by dihydropteroate synthase: folP.
* L-Gulonate => L-Gulono-1,4-lactone. L-Gulono-1,4-lactone + H2O <=> L-Gulonate (R02933, EC 3.1.1.17). Catalysed by gluconolactonase: ABNE31_11775.
* 2-Oxo-3-hydroxy-4-phosphobutanoate <=> O-Phospho-4-hydroxy-L-threonine. O-Phospho-4-hydroxy-L-threonine + 2-Oxoglutarate <=> 2-Oxo-3-hydroxy-4-phosphobutanoate + L-Glutamate (R05085, EC 2.6.1.52). Catalysed by phosphoserine aminotransferase: serC (ABNE31_11030).
* Pyridoxine phosphate => Pyridoxal phosphate. Pyridoxine phosphate + Oxygen <=> Hydrogen peroxide + Pyridoxal phosphate (R00278, EC 1.4.3.5). Catalysed by pyridoxamine 5'-phosphate oxidase: pdxH (ABNE31_08185).
* Pantetheine 4'-phosphate => Dephospho-CoA. ATP + Pantetheine 4'-phosphate <=> Diphosphate + Dephospho-CoA (R03035, EC 2.7.7.3). Catalysed by pantetheine-phosphate adenylyltransferase: coaD (ABNE31_07000).
* Dephospho-CoA => CoA. ATP + Dephospho-CoA <=> ADP + CoA (R00130, EC 2.7.1.24). Catalysed by dephospho-CoA kinase: coaE (ABNE31_12575).
* Heme => Heme O. Heme + H2O + trans,trans-Farnesyl diphosphate <=> Heme O + Diphosphate (R07411, EC 2.5.1.141). Catalysed by heme o synthase: cyoE (ABNE31_05655).
* GTP => 7,8-Dihydroneopterin 3'-triphosphate. GTP + H2O <=> 7,8-Dihydroneopterin 3'-triphosphate + Formate (R00424, EC 3.5.4.16). Catalysed by GTP cyclohydrolase IA: folE (ABNE31_10985), folE (ABNE31_16040).
* UDP-glucuronate <=> UDP-D-galacturonate (R01385, EC 5.1.3.6). Catalysed by UDP-glucuronate 4-epimerase: ABNE31_09445.
* Enzyme N6-(dihydrolipoyl)lysine <=> Enzyme N6-(lipoyl)lysine. Enzyme N6-(dihydrolipoyl)lysine + NAD+ <=> Enzyme N6-(lipoyl)lysine + NADH + H+ (R07618, EC 1.8.1.4). Catalysed by dihydrolipoyl dehydrogenase: lpdA (ABNE31_08065), lpdA (ABNE31_12035).
* L-Methionine => S-Adenosyl-L-methionine. Orthophosphate + Diphosphate + S-Adenosyl-L-methionine <=> ATP + L-Methionine + H2O (R00177, EC 2.5.1.6). Catalysed by S-adenosylmethionine synthetase: metK (ABNE31_06125).
* 3-(4-Hydroxyphenyl)pyruvate => Homogentisate. 3-(4-Hydroxyphenyl)pyruvate + Oxygen <=> Homogentisate + CO2 (R02521, EC 1.13.11.27). Catalysed by 4-hydroxyphenylpyruvate dioxygenase: hppD (ABNE31_05435).

The pathway described above: Biosynthesis of cofactors - Flagellimonas sp. MMG031
KEGG pathway fld01240
Class: Pathway map

## Modules complete in this genome
* Adenine ribonucleotide biosynthesis, IMP => ADP,ATP (M00049)
* Coenzyme A biosynthesis, pantothenate => CoA (M00120)
* Heme biosynthesis, plants and bacteria, glutamate => heme (M00121)
* Lipoic acid biosynthesis, plants and bacteria, octanoyl-ACP => dihydrolipoyl-E2/H (M00881)
